1384484.3 (emmamglass/ProbioticsAndWomensHealth): Ubiquinone and other terpenoid-quinone biosynthesis
Organism: Adlercreutzia equolifaciens DSM 19450
19 reactions and 16 genes.
The model file names no subsystems; reactions are grouped by the subsystem or pathway that their identifiers have in BiGG, VMH, KEGG or MetaCyc, so a group may be only a fragment of its pathway.
Gene identifiers with a prefix, such as llm:llmg_0753, appear to be sequence matches in KEGG and can belong to other species.

- S-Adenosyl-L-methionine + 2-Polyprenyl-6-methoxy-1,4-benzoquinone <=> 2-Polyprenyl-3-methyl-6-methoxy-1,4-benzoquinone + S-Adenosyl-homocysteine + H+ in the cytosol. R08774 (EC 2.1.1.201), encoded by llm:llmg_0753 or aeq:AEQU_1590.
- 2dmmq7 + S-Adenosyl-L-methionine <=> S-Adenosyl-homocysteine + H+ + mql7 in the cytosol. S-Adenosyl-L-Methione:Demethylmenaquinone Methyltransferase (EC 2.1.1.163), encoded by llm:llmg_0753 or aeq:AEQU_1590.
- Demethylmenaquinol + S-Adenosyl-L-methionine <=> S-Adenosyl-homocysteine + H+ + Menaquinol in the cytosol. S-adenosyl-L-methione:demethylmenaquinol methyltransferase (EC 2.1.1.163), encoded by llm:llmg_0753 or aeq:AEQU_1590.
- 2-Octaprenyl-3-methyl-5-hydroxy-6-methoxy-1,4-benzoquinone + S-Adenosyl-L-methionine <=> Ubiquinone-8 + S-Adenosyl-homocysteine + 3 H+ in the cytosol. R05614 (EC 2.1.1.64), encoded by php:PhaeoP97_02489.
- 2-Octaprenyl-6-hydroxyphenol + S-Adenosyl-L-methionine <=> 2-Octaprenyl-6-methoxyphenol + S-Adenosyl-homocysteine + H+ in the cytosol. S-Adenosyl-L-Methionine:3-(All-Trans-Octaprenyl)Benzene-1,2-Diol 2-O-Methyltransferase (EC 2.1.1.222), encoded by php:PhaeoP97_02489.
- 3-Polyprenylcatechol + S-Adenosyl-L-methionine <=> 2-Polyprenyl-6-methoxyphenol + S-Adenosyl-homocysteine + H+ in the cytosol. S-Adenosyl-L-Methionine:3-Polyprenylcatechol 1-O-Methyltransferase; (EC 2.1.1.-, 2.1.1.222), encoded by php:PhaeoP97_02489.
- 2-Polyprenyl-3-methyl-5-hydroxy-6-methoxy-1,4-benzoquinone + S-Adenosyl-L-methionine <=> S-Adenosyl-homocysteine + Q in the cytosol. R08781 (EC 2.1.1.114, 2.1.1.64), encoded by php:PhaeoP97_02489.
- mql7 + NADH + H+ <=> Menaquinol + NAD in the cytosol. Nadh:Menaquinone Oxidoreductase (EC 1.6.5.2), encoded by sqz:FQU76_32630.
- 2-Octaprenyl-6-methoxy-1,4-benzoquinone + S-Adenosyl-L-methionine => 2-Octaprenyl-3-methyl-6-methoxy-1,4-benzoquinone + S-Adenosyl-homocysteine + H+ in the cytosol. rxn03397_c (EC 2.1.1.201), encoded by llm:llmg_0753 or aeq:AEQU_1590.
- L-Tyrosine + 2-Oxoglutarate <=> p-hydroxyphenylpyruvate + L-Glutamate in the cytosol. Tyrosine Transaminase (EC 2.6.1.1, 2.6.1.5, 2.6.1.57), encoded by aeq:AEQU_0387 or aeq:AEQU_1339 or tna:CTN_1319 or aeq:AEQU_0678.
- 4-Hydroxybenzoyl-CoA + H2O => 4-Hydroxybenzoate + CoA + H+ in the cytosol. 4-Hydroxybenzoyl-CoA hydrolase (EC 3.1.2.23), encoded by gsn:YC6258_02578.
- Succinylbenzoyl-CoA + H+ <=> 1,4-Dihydroxy-2-naphthoyl-CoA + H2O in the cytosol. Naphthoate Synthase (EC 4.1.3.36), encoded by aeq:AEQU_2150.
- H2O + 1,4-Dihydroxy-2-naphthoyl-CoA => CoA + H+ + 1-4-Dihydroxy-2-naphthoate in the cytosol. 1,4-dihydroxy-2-naphthoyl-CoA hydrolase (EC 3.1.2.28), encoded by eyy:EGYY_07590.
- 1-4-Dihydroxy-2-naphthoate + Phytyl diphosphate => Demethylphylloquinone + CO2 + PPi + 2 H+ in the cytosol. rxn04673 (EC 2.5.1.-), encoded by aeq:AEQU_1038.
- Demethylphylloquinone + S-Adenosyl-L-methionine => Vitamin K1 + S-Adenosyl-homocysteine + H+ in the cytosol. rxn04674 (EC 2.1.1.163), encoded by llm:llmg_0753 or aeq:AEQU_1590.
- Chorismate <=> Isochorismate in the cytosol. Menf (EC 5.4.4.2, 5.4.99.6), encoded by aeq:AEQU_2029.
- Isochorismate + 2-Oxoglutarate + H+ => 2-Succinyl-5-enolpyruvyl-6-hydroxy-3-cyclohexene-1-carboxylate + CO2 in the cytosol. Sephchc Synthase (EC 2.2.1.9), encoded by aeq:AEQU_2028.
- 2-Succinyl-5-enolpyruvyl-6-hydroxy-3-cyclohexene-1-carboxylate => Pyruvate + SHCHC in the cytosol. 5-Enolpyruvoyl-6-Hydroxy-2-Succinylcyclohex-3-Ene-1-Carboxylate Pyruvate-Lyase [(1R,6R)-6-Hydroxy-2-Succinylcyclohexa-2,4-Diene-1-Carboxylate-Forming] (EC 4.2.99.20), encoded by aeq:AEQU_2027.
- SHCHC => Succinylbenzoate + H2O in the cytosol. (1R,6R)-6-hydroxy-2-succinylcyclohexa-2,4-diene-1-carboxylate hydrolyase (2-succinylbenzoate-forming) (EC 4.2.1.113), encoded by aeq:AEQU_2149.